One subsystem of SRR9206142.asm1 (Gibbons-Lab/2021_microbiome_course_data), a genome-scale metabolic model of an organism or community that the file does not name: 28 reactions and 32 genes.
The model file names no subsystems; reactions are grouped by the subsystem or pathway that their identifiers have in BiGG, VMH, KEGG or MetaCyc, so a group may be only a fragment of its pathway.

reaction | equation | compartment | EC | gene rule | PMID
Adenylosuccinate synthase | L-Aspartate + GTP + IMP -> N6-(1,2-Dicarboxyethyl)-AMP + GDP + 2 H+ + Phosphate | cytosol | 6.3.4.4 | k141_1694_15 | -
Adenylsuccinate lyase | N6-(1,2-Dicarboxyethyl)-AMP <-> AMP + Fumarate | cytosol | 4.3.2.2 | k141_2561_39 | -
Adenylosuccinate lyase | (S)-2-[5-Amino-1-(5-phospho-D-ribosyl)imidazole-4-carboxamido]succinate <-> 5-Amino-1-(5-Phospho-D-ribosyl)imidazole-4-carboxamide + Fumarate | cytosol | 4.3.2.2 | k141_2561_39 | -
Phosphoribosylaminoimidazolecarboxamide formyltransferase | 10-Formyltetrahydrofolate + 5-Amino-1-(5-Phospho-D-ribosyl)imidazole-4-carboxamide <-> 5-Formamido-1-(5-phospho-D-ribosyl)imidazole-4-carboxamide + 5,6,7,8-Tetrahydrofolate | cytosol | 2.1.2.3 | k141_2284_49 or k141_2407_74 | -
IMP cyclohydrolase | H2O + IMP <-> 5-Formamido-1-(5-phospho-D-ribosyl)imidazole-4-carboxamide | cytosol | 2.1.2.3, 3.5.4.10 | k141_2284_49 or k141_2407_74 | -
Phosphoribosylglycinamide formyltransferase | 10-Formyltetrahydrofolate + N1-(5-Phospho-D-ribosyl)glycinamide <-> N2-Formyl-N1-(5-phospho-D-ribosyl)glycinamide + H+ + 5,6,7,8-Tetrahydrofolate | cytosol | 2.1.2.2 | k141_1559_28 or k141_3037_68 or k141_790_46 or k141_884_20 | -
Phosphoribosylformylglycinamidine synthase | ATP + N2-Formyl-N1-(5-phospho-D-ribosyl)glycinamide + L-Glutamine + H2O -> ADP + 2-(Formamido)-N1-(5-phospho-D-ribosyl)acetamidine + L-Glutamate + 2 H+ + Phosphate | cytosol | 6.3.5.3 | k141_1207_214 | -
Phosphoribosylaminoimidazole synthase | ATP + 2-(Formamido)-N1-(5-phospho-D-ribosyl)acetamidine -> ADP + 5-amino-1-(5-phospho-D-ribosyl)imidazole + H+ + Phosphate | cytosol | 6.3.3.1 | k141_884_20 | -
Phosphoribosylaminoimidazole carboxylase | 5-amino-1-(5-phospho-D-ribosyl)imidazole + ATP + Bicarbonate -> 5-phosphoribosyl-5-carboxyaminoimidazole + ADP + H+ + Phosphate | cytosol | 6.3.4.18 | k141_2365_55 or k141_790_46 | -
Phosphoribosylaminoimidazole carboxylase (mutase rxn) | 5-amino-1-(5-phospho-D-ribosyl)imidazole-4-carboxylate <-> 5-phosphoribosyl-5-carboxyaminoimidazole | cytosol | 5.4.99.18 | k141_2365_55 | -
Fumarate dependent DHORD | (S)-Dihydroorotate + Fumarate -> Orotate + Succinate | cytosol | 1.3.98.1 | k141_1391_35 or k141_274_28 | -
Orotate phosphoribosyltransferase | Orotidine 5'-phosphate + Diphosphate <-> Orotate + 5-Phospho-alpha-D-ribose 1-diphosphate | cytosol | 2.4.2.10 | k141_1186_3 or k141_2407_175 | -
Glutamine phosphoribosyldiphosphate amidotransferase | L-Glutamine + H2O + 5-Phospho-alpha-D-ribose 1-diphosphate -> L-Glutamate + Diphosphate + 5-Phospho-beta-D-ribosylamine | cytosol | 2.4.2.14 | k141_2000_39 or k141_2284_9 | -
Phosphoribosylglycinamide synthase | ATP + Glycine + 5-Phospho-beta-D-ribosylamine <-> ADP + N1-(5-Phospho-D-ribosyl)glycinamide + H+ + Phosphate | cytosol | 6.3.4.13 | k141_884_20 | -
GAR transformylase-T | ATP + Formate + N1-(5-Phospho-D-ribosyl)glycinamide -> ADP + N2-Formyl-N1-(5-phospho-D-ribosyl)glycinamide + H+ + Phosphate | cytosol | 2.1.2.- | k141_3037_68 or k141_790_46 | -
Aspartate carbamoyltransferase | L-Aspartate + Carbamoyl phosphate -> N-Carbamoyl-L-aspartate + H+ + Phosphate | cytosol | 2.1.3.2 | k141_1819_6 or k141_2284_7 or (k141_1819_6 and k141_860_70) | -
Dihydroorotase | (S)-Dihydroorotate + H2O <-> N-Carbamoyl-L-aspartate + H+ | cytosol | 3.5.2.3 | k141_1672_1 or k141_2284_7 or k141_3005_20 or k141_860_70 | -
CTP synthase (glutamine) | ATP + L-Glutamine + H2O + UTP -> ADP + CTP + L-Glutamate + 2 H+ + Phosphate | cytosol | 6.3.4.2 | k141_1831_50 | -
Dihydoorotic acid dehydrogenase (quinone8) | (S)-Dihydroorotate + Ubiquinone-8 -> Orotate + Ubiquinol-8 | cytosol | - | k141_274_27 or (k141_274_27 and k141_274_28) | -
Dihydroorotic acid (menaquinone-8) | (S)-Dihydroorotate + Menaquinone 8 -> Menaquinol 8 + Orotate | cytosol | - | k141_274_27 and k141_274_28 | -
Dihydoorotic acid dehydrogenase  irreversible | (S)-Dihydroorotate + O2 -> Hydrogen peroxide + Orotate | cytosol | 1.3.99.11 | k141_274_28 or (k141_274_27 and k141_274_28) | -
IMP dehydrogenase | H2O + IMP + NAD+ -> H+ + NADH + Xanthosine 5'-phosphate | cytosol | 1.1.1.205 | k141_2561_10 | -
GMP synthase | ATP + Ammonium + Xanthosine 5'-phosphate -> AMP + GMP + 2 H+ + Diphosphate | cytosol | 6.3.5.2 | k141_1835_27 or k141_2962_24 | -
Guanylate kinase  GMPdATP | DATP + GMP <-> DADP + GDP | cytosol | 2.7.4.8 | k141_1964_32 | -
GMP synthase | ATP + L-Glutamine + H2O + Xanthosine 5'-phosphate -> AMP + L-Glutamate + GMP + 2 H+ + Diphosphate | cytosol | 6.3.5.2 | k141_1835_27 or k141_2962_24 | -
Orotidine-5'-phosphate decarboxylase | H+ + Orotidine 5'-phosphate -> CO2 + UMP | cytosol | 4.1.1.23 | k141_398_7 | -
Phosphoribosylaminoimidazolesuccinocarboxamide synthase | 5-amino-1-(5-phospho-D-ribosyl)imidazole-4-carboxylate + L-Aspartate + ATP -> (S)-2-[5-Amino-1-(5-phospho-D-ribosyl)imidazole-4-carboxamido]succinate + ADP + H+ + Phosphate | cytosol | 6.3.2.6 | k141_1109_6 | -
YUMP synthetase | Alpha-D-Ribose 5-phosphate + Uracil <-> H2O + Pseudouridine 5 phosphate | cytosol | - | k141_2347_98 or (k141_1664_7 and k141_2561_40) | -

Genes: k141_2561_39, k141_1694_15, k141_2284_49, k141_2407_74, k141_2365_55, k141_790_46, k141_1819_6, k141_2284_7, k141_860_70, k141_1831_50, k141_274_27, k141_274_28, k141_1391_35, k141_1672_1, k141_3005_20, k141_1559_28, k141_3037_68, k141_884_20, k141_1964_32, k141_2000_39, k141_2284_9, k141_1835_27, k141_2962_24, k141_2561_10, k141_398_7, k141_1186_3, k141_2407_175, k141_1109_6, k141_1207_214, k141_2347_98, k141_1664_7, k141_2561_40

Subsystem: Purine and Pyrimidine Biosynthesis